Cardiolipin Biosynthesis CL(15:0/i-15:0/i-18:0/i-22:0) (SMP0223066)

Organism: Homo sapiens
Category: Metabolite Pathway / Metabolic

Reactions among these elements:
1. Dihydroxyacetone phosphate + NADH => Glycerol 3-phosphate + NAD; enzyme: Glycerol-3-phosphate dehydrogenase [NAD(+)], cytoplasmic (GPD1)
2. CDP-DG(15:0/15:0) + Glycerol 3-phosphate => PGP(15:0/15:0) + Cytidine monophosphate; enzyme: CDP-diacylglycerol--glycerol-3-phosphate 3-phosphatidyltransferase, mitochondrial

Proteins:
Glycerol-3-phosphate dehydrogenase [NAD(+)], cytoplasmic (GPD1, P21695); 1-Acyl-sn-glycerol-3-phosphate acyltransferase epsilon (AGPAT5, Q9NUQ2); Phosphatidate cytidylyltransferase 2 (CDS2, O95674); CDP-diacylglycerol--glycerol-3-phosphate 3-phosphatidyltransferase, mitochondrial (PGS1, Q32NB8); Phosphatidylglycerophosphatase and protein-tyrosine phosphatase 1 (PTPMT1, Q8WUK0); Cardiolipin synthase (CRLS1, Q9UJA2); Glycerol-3-phosphate acyltransferase

Genes in the diagram:
GPAM

Metabolites:
CDP-DG(15:0/15:0); Coenzyme A; Cytidine monophosphate; Cytidine triphosphate; Dihydroxyacetone phosphate; Glycerol 3-phosphate; Hydrogen Ion; LysoPA(15:0/0:0); NAD; NADH; Oleoyl-CoA; PA(15:0/15:0); PG(16:0/16:0); PGP(15:0/15:0); Phosphate; Pyrophosphate; Tetradecanoyl-CoA ; Water

Summary:
Cardiolipin (CL) is an important component of the inner mitochondrial membrane where it constitutes about 20% of the total lipid composition. It is essential for the optimal function of numerous enzymes that are involved in mitochondrial energy metabolism (Wikipedia). Cardiolipin biosynthesis occurs mainly in the mitochondria, but there also exists an alternative synthesis route for CDP-diacylglycerol that takes place in the endoplasmic reticulum. This second route may supplement this pathway. All membrane-localized enzymes are coloured dark green in the image. First, dihydroxyacetone phosphate (or glycerone phosphate) from glycolysis is used by the cytosolic enzyme glycerol-3-phosphate dehydrogenase [NAD(+)] to synthesize sn-glycerol 3-phosphate. Second, the mitochondrial outer membrane enzyme glycerol-3-phosphate acyltransferase esterifies an acyl-group to the sn-1 position of sn-glycerol 3-phosphate to form 1-acyl-sn-glycerol 3-phosphate (lysophosphatidic acid or LPA). Third, the enzyme 1-acyl-sn-glycerol-3-phosphate acyltransferase converts LPA into phosphatidic acid (PA or 1,2-diacyl-sn-glycerol 3-phosphate) by esterifying an acyl-group to the sn-2 position of the glycerol backbone. PA is then transferred to the inner mitochondrial membrane to continue cardiolipin synthesis. Fourth, magnesium-dependent phosphatidate cytidylyltransferase catalyzes the conversion of PA into CDP-diacylglycerol. Fifth, CDP-diacylglycerol--glycerol-3-phosphate 3-phosphatidyltransferase synthesizes phosphatidylglycerophosphate (PGP). Sixth, phosphatidylglycerophosphatase and protein-tyrosine phosphatase dephosphorylates PGP to form phosphatidylglycerol (PG). Last, cardiolipin synthase catalyzes the synthesis of cardiolipin by transferring a phosphatidyl group from a second CDP-diacylglycerol to PG. It requires a divalent metal cation cofactor.

References:
PMID 16678169, PMID 21173190, PMID 22409430, PMID 16460752, PMID 24549054, PMID 7772607, PMID 14702039, PMID 17974005